output_orthofinder_from_ec042 (PaulineGHG/aucomana): guanosine nucleotides degradation III
Organism: an organism or community that the file does not name
3 reactions and 8 genes.

reaction | equation | compartment | EC | gene rule | PMID
RXN-7609: 5'-nucleotidase | GMP + H2O → guanosine + phosphate | cytosol | - | (SF4405) or (SF0425) or (SF2367) or (SF2767) | -
RXN0-5199: purine nucleoside phosphorylase | guanosine + phosphate ⇌ guanine + α-D-ribose-1-phosphate | cytosol | - | SF4416 | -
RXN0-901: xanthine dehydrogenase | xanthine + H2O + NAD+ ⇌ urate + NADH + H+ | cytosol | - | (SF2870) or (SF2869) or (SF2868) | -

Genes: SF4405, SF0425, SF2367, SF2767, SF4416, SF2870, SF2869, SF2868